Purine and Pyrimidine Biosynthesis in an organism or community that the file does not name
Subsystem of SRR9275346.asm1 (Gibbons-Lab/2021_microbiome_course_data), a genome-scale metabolic model of an organism or community that the file does not name. It holds 29 reactions and 31 genes.
The model file names no subsystems; reactions are grouped by the subsystem or pathway that their identifiers have in BiGG, VMH, KEGG or MetaCyc, so a group may be only a fragment of its pathway.

1. Adenylosuccinate synthase, EC 6.3.4.4
   L-Aspartate + GTP + IMP -> N6-(1,2-Dicarboxyethyl)-AMP + GDP + 2 H+ + Phosphate  (cytosol)
   Genes: k141_848_85

2. Adenylsuccinate lyase, EC 4.3.2.2
   N6-(1,2-Dicarboxyethyl)-AMP <-> AMP + Fumarate  (cytosol)
   Genes: k141_512_107 or k141_711_174

3. Adenylosuccinate lyase, EC 4.3.2.2
   (S)-2-[5-Amino-1-(5-phospho-D-ribosyl)imidazole-4-carboxamido]succinate <-> 5-Amino-1-(5-Phospho-D-ribosyl)imidazole-4-carboxamide + Fumarate  (cytosol)
   Genes: k141_512_107 or k141_711_174

4. Phosphoribosylaminoimidazolecarboxamide formyltransferase, EC 2.1.2.3
   10-Formyltetrahydrofolate + 5-Amino-1-(5-Phospho-D-ribosyl)imidazole-4-carboxamide <-> 5-Formamido-1-(5-phospho-D-ribosyl)imidazole-4-carboxamide + 5,6,7,8-Tetrahydrofolate  (cytosol)
   Genes: k141_456_1

5. IMP cyclohydrolase, EC 2.1.2.3, 3.5.4.10
   H2O + IMP <-> 5-Formamido-1-(5-phospho-D-ribosyl)imidazole-4-carboxamide  (cytosol)
   Genes: k141_456_1

6. Phosphoribosylglycinamide formyltransferase, EC 2.1.2.2
   10-Formyltetrahydrofolate + N1-(5-Phospho-D-ribosyl)glycinamide <-> N2-Formyl-N1-(5-phospho-D-ribosyl)glycinamide + H+ + 5,6,7,8-Tetrahydrofolate  (cytosol)
   Genes: k141_512_137 or k141_512_150 or k141_512_151

7. Phosphoribosylformylglycinamidine synthase, EC 6.3.5.3
   ATP + N2-Formyl-N1-(5-phospho-D-ribosyl)glycinamide + L-Glutamine + H2O -> ADP + 2-(Formamido)-N1-(5-phospho-D-ribosyl)acetamidine + L-Glutamate + 2 H+ + Phosphate  (cytosol)
   Genes: k141_512_139

8. Phosphoribosylaminoimidazole synthase, EC 6.3.3.1
   ATP + 2-(Formamido)-N1-(5-phospho-D-ribosyl)acetamidine -> ADP + 5-amino-1-(5-phospho-D-ribosyl)imidazole + H+ + Phosphate  (cytosol)
   Genes: k141_512_150 or k141_512_151

9. Phosphoribosylaminoimidazole carboxylase, EC 6.3.4.18
   5-amino-1-(5-phospho-D-ribosyl)imidazole + ATP + Bicarbonate -> 5-phosphoribosyl-5-carboxyaminoimidazole + ADP + H+ + Phosphate  (cytosol)
   Genes: k141_512_154 or k141_512_155

10. Phosphoribosylaminoimidazole carboxylase (mutase rxn), EC 5.4.99.18
   5-amino-1-(5-phospho-D-ribosyl)imidazole-4-carboxylate <-> 5-phosphoribosyl-5-carboxyaminoimidazole  (cytosol)
   Genes: k141_512_155

11. Fumarate dependent DHORD, EC 1.3.98.1
   (S)-Dihydroorotate + Fumarate -> Orotate + Succinate  (cytosol)
   Genes: k141_777_37

12. Orotate phosphoribosyltransferase, EC 2.4.2.10
   Orotidine 5'-phosphate + Diphosphate <-> Orotate + 5-Phospho-alpha-D-ribose 1-diphosphate  (cytosol)
   Genes: k141_456_46

13. Glutamine phosphoribosyldiphosphate amidotransferase, EC 2.4.2.14
   L-Glutamine + H2O + 5-Phospho-alpha-D-ribose 1-diphosphate -> L-Glutamate + Diphosphate + 5-Phospho-beta-D-ribosylamine  (cytosol)
   Genes: k141_512_149

14. Phosphoribosylglycinamide synthase, EC 6.3.4.13
   ATP + Glycine + 5-Phospho-beta-D-ribosylamine <-> ADP + N1-(5-Phospho-D-ribosyl)glycinamide + H+ + Phosphate  (cytosol)
   Genes: k141_512_150 or k141_512_151

15. GAR transformylase-T, EC 2.1.2.-
   ATP + Formate + N1-(5-Phospho-D-ribosyl)glycinamide -> ADP + N2-Formyl-N1-(5-phospho-D-ribosyl)glycinamide + H+ + Phosphate  (cytosol)
   Genes: k141_512_137

16. Aspartate carbamoyltransferase, EC 2.1.3.2
   L-Aspartate + Carbamoyl phosphate -> N-Carbamoyl-L-aspartate + H+ + Phosphate  (cytosol)
   Genes: k141_456_52 or k141_512_126

17. Dihydroorotase, EC 3.5.2.3
   (S)-Dihydroorotate + H2O <-> N-Carbamoyl-L-aspartate + H+  (cytosol)
   Genes: k141_456_50 or k141_456_52

18. CTP synthase (glutamine), EC 6.3.4.2
   ATP + L-Glutamine + H2O + UTP -> ADP + CTP + L-Glutamate + 2 H+ + Phosphate  (cytosol)
   Genes: k141_456_105

19. Dihydoorotic acid dehydrogenase (quinone8)
   (S)-Dihydroorotate + Ubiquinone-8 -> Orotate + Ubiquinol-8  (cytosol)
   Genes: k141_456_47 or k141_777_37

20. Dihydroorotic acid (menaquinone-8)
   (S)-Dihydroorotate + Menaquinone 8 -> Menaquinol 8 + Orotate  (cytosol)
   Genes: k141_456_47 or k141_777_37 or (k141_456_47 and k141_456_48)

21. Dihydoorotic acid dehydrogenase  irreversible, EC 1.3.99.11
   (S)-Dihydroorotate + O2 -> Hydrogen peroxide + Orotate  (cytosol)
   Genes: k141_456_47

22. IMP dehydrogenase, EC 1.1.1.205
   H2O + IMP + NAD+ -> H+ + NADH + Xanthosine 5'-phosphate  (cytosol)
   Genes: k141_456_35 or k141_512_222 or (k141_456_35 and k141_512_222)

23. GMP synthase, EC 6.3.5.2
   ATP + Ammonium + Xanthosine 5'-phosphate -> AMP + GMP + 2 H+ + Diphosphate  (cytosol)
   Genes: k141_456_129 or k141_848_235

24. Guanylate kinase  GMPdATP, EC 2.7.4.8
   DATP + GMP <-> DADP + GDP  (cytosol)
   Genes: k141_512_124

25. GMP synthase, EC 6.3.5.2
   ATP + L-Glutamine + H2O + Xanthosine 5'-phosphate -> AMP + L-Glutamate + GMP + 2 H+ + Diphosphate  (cytosol)
   Genes: k141_456_129 or k141_848_235

26. Orotidine-5'-phosphate decarboxylase, EC 4.1.1.23
   H+ + Orotidine 5'-phosphate -> CO2 + UMP  (cytosol)
   Genes: k141_456_46 or k141_456_49 or k141_512_125

27. Phosphoribosylaminoimidazolesuccinocarboxamide synthase, EC 6.3.2.6
   5-amino-1-(5-phospho-D-ribosyl)imidazole-4-carboxylate + L-Aspartate + ATP -> (S)-2-[5-Amino-1-(5-phospho-D-ribosyl)imidazole-4-carboxamido]succinate + ADP + H+ + Phosphate  (cytosol)
   Genes: k141_512_138

28. YUMP synthetase
   Alpha-D-Ribose 5-phosphate + Uracil <-> H2O + Pseudouridine 5 phosphate  (cytosol)
   Genes: k141_392_103 or k141_511_2 or k141_512_195 or (k141_511_2 and k141_711_458)

29. MNXR70450
   H2O + NAD+ + Uracil <-> Barbiturate + H+ + NADH  (cytosol)

Genes: k141_512_107, k141_711_174, k141_848_85, k141_456_1, k141_512_154, k141_512_155, k141_456_52, k141_512_126, k141_456_105, k141_456_47, k141_777_37, k141_456_48, k141_456_50, k141_512_137, k141_512_150, k141_512_151, k141_512_124, k141_512_149, k141_456_129, k141_848_235, k141_456_35, k141_512_222, k141_456_46, k141_456_49, k141_512_125, k141_512_138, k141_512_139, k141_392_103, k141_511_2, k141_512_195, k141_711_458